# Cardiolipin Biosynthesis CL(18:0/18:2(9Z,12Z)/18:3(6Z,9Z,12Z)/18:3(6Z,9Z,12Z)) (SMP0081405, PW082421)

Organism: Arabidopsis thaliana
Category: Metabolic

## Summary
Cardiolipin (CL) is an important component of the inner mitochondrial membrane, and it is essential for the optimal function of numerous enzymes that are involved in mitochondrial energy metabolism (Wikipedia). Cardiolipin biosynthesis occurs mainly in the mitochondria. All membrane-localized enzymes are coloured dark green in the image. First, dihydroxyacetone phosphate (or glycerone phosphate) from glycolysis is used by the chloroplastic enzyme glycerol-3-phosphate dehydrogenase [NAD(+)] to synthesize sn-glycerol 3-phosphate. Second, the mitochondrial enzyme glycerol-3-phosphate acyltransferase esterifies an acyl-group to the sn-1 position of sn-glycerol 3-phosphate to form 1-acyl-sn-glycerol 3-phosphate (lysophosphatidic acid or LPA). Third, the enzyme 1-acyl-sn-glycerol-3-phosphate acyltransferase converts LPA into phosphatidic acid (PA or 1,2-diacyl-sn-glycerol 3-phosphate) by esterifying an acyl-group to the sn-2 position of the glycerol backbone. PA is then transferred to the inner mitochondrial membrane to continue cardiolipin synthesis. Fourth, magnesium-dependent phosphatidate cytidylyltransferase catalyzes the conversion of PA into CDP-diacylglycerol. Fifth, CDP-diacylglycerol--glycerol-3-phosphate 3-phosphatidyltransferase synthesizes phosphatidylglycerophosphate (PGP). Sixth, phosphatidylglycerophosphatase and protein-tyrosine phosphatase dephosphorylates PGP to form phosphatidylglycerol (PG). Last, cardiolipin synthase catalyzes the synthesis of cardiolipin by transferring a phosphatidyl group from a second CDP-diacylglycerol to PG. It requires a divalent metal cation cofactor.

## Steps
1. NADH + Dihydroxyacetone phosphate + Hydrogen Ion => NAD + Glycerol 3-phosphate; catalysed by Glycerol-3-phosphate dehydrogenase [NAD(+)], chloroplastic (DHAPRD)
2. Stearoyl-CoA + Glycerol 3-phosphate => Coenzyme A + LPA(18:0/0:0); catalysed by glycerol-3-phosphate acyltransferase 1 (GPAT1)
3. Linoleoyl-CoA + LPA(18:0/0:0) => Coenzyme A + PA(18:0/18:2(9Z,12Z)); catalysed by 1-acyl-sn-glycerol-3-phosphate acyltransferase 3 (LPAT3)
4. Transport: PA(18:0/18:2(9Z,12Z)) [Mitochondrial Outer Membrane] => PA(18:0/18:2(9Z,12Z)) [Mitochondrial Inner Membrane]
5. Cytidine triphosphate + PA(18:0/18:2(9Z,12Z)) => CDP-DG(18:0/18:2(9Z,12Z)) + Pyrophosphate; catalysed by Phosphatidate cytidylyltransferase 1 (CDS1); EC 2.7.7.41
6. CDP-DG(18:0/18:2(9Z,12Z)) + Glycerol 3-phosphate => Cytidine monophosphate + PGP(18:0/18:2(9Z,12Z)); catalysed by CDP-diacylglycerol--glycerol-3-phosphate 3-phosphatidyltransferase 1, chloroplastic (PGP1); EC 2.7.8.5
7. Water + PGP(18:0/18:2(9Z,12Z)) => PG(18:0/18:2(9Z,12Z)) + Phosphate; catalysed by Putative dual specificity protein phosphatase DSP8 (AT2G35680)
8. PG(18:0/18:2(9Z,12Z)) + CDP-DG(18:3(6Z,9Z,12Z)/18:3(6Z,9Z,12Z)) => Cytidine monophosphate + CL(18:0/18:2(9Z,12Z)/18:3(6Z,9Z,12Z)/18:3(6Z,9Z,12Z)); catalysed by Cardiolipin synthase (CMP-forming), mitochondrial (CLS)

## Linked pathways
Glycolysis via Dihydroxyacetone phosphate

## Proteins
Cardiolipin synthase (CMP-forming), mitochondrial (CLS, Q93YW7); Phosphatidate cytidylyltransferase 1 (CDS1, O04928); 1-acyl-sn-glycerol-3-phosphate acyltransferase 3 (LPAT3, Q9SYC8); Putative dual specificity protein phosphatase DSP8 (AT2G35680, Q9ZQP1); glycerol-3-phosphate acyltransferase 1 (GPAT1, Q9SHJ5); CDP-diacylglycerol--glycerol-3-phosphate 3-phosphatidyltransferase 1, chloroplastic (PGP1, O80952); Glycerol-3-phosphate dehydrogenase [NAD(+)] 1, chloroplastic (DHAPRD, Q9SCX9)

## Metabolites
CDP-DG(18:0/18:2(9Z,12Z)); CDP-DG(18:3(6Z,9Z,12Z)/18:3(6Z,9Z,12Z)); CL(18:0/18:2(9Z,12Z)/18:3(6Z,9Z,12Z)/18:3(6Z,9Z,12Z)); Coenzyme A; Cytidine monophosphate; Cytidine triphosphate; Dihydroxyacetone phosphate; Glycerol 3-phosphate; Hydrogen Ion; LPA(18:0/0:0); Linoleoyl-CoA; NAD; NADH; PA(18:0/18:2(9Z,12Z)); PG(18:0/18:2(9Z,12Z)); PGP(18:0/18:2(9Z,12Z)); Phosphate; Pyrophosphate; Stearoyl-CoA; Water